palmitate biosynthesis I (type I fatty acid synthase) in an organism or community that the file does not name
Subsystem of SGB_006 (petemeng/metagenomics-best-practices), a genome-scale metabolic model of an organism or community that the file does not name. It holds 40 reactions and 17 genes.

1. Butyryl-[acyl-carrier protein]:malonyl-CoA C-acyltransferase(decarboxylating, oxoacyl- and enoyl-reducing), EC 2.3.1.85, 2.3.1.86
   H+ + NADH + But-2-enoyl-[acyl-carrier protein] => NAD + Butyryl-ACP  (cytosol)
   Genes: SGB_006__k141_14574_10 or SGB_006__k141_26827_2 or SGB_006__k141_30010_7 or SGB_006__k141_45418_13 or SGB_006__k141_46508_5

2. butyryl-[acyl-carrier protein]:malonyl-[acyl-carrier-protein] C-acyltransferase (decarboxylating), EC 2.3.1.179, 2.3.1.41
   H+ + Butyryl-ACP + Malonyl-acyl-carrierprotein- => CO2 + 3-Oxohexanoyl-[acp] + ACP  (cytosol)
   Genes: SGB_006__k141_13347_2 or SGB_006__k141_14574_10 or SGB_006__k141_26827_2 or SGB_006__k141_29131_1 or SGB_006__k141_30010_7 or SGB_006__k141_38698_2 or SGB_006__k141_39904_1 or SGB_006__k141_45418_13 or SGB_006__k141_46508_5 or SGB_006__k141_48981_3

3. (3R)-3-Hydroxyhexanoyl-[acyl-carrier-protein]:NADP+ oxidoreductase, EC 2.3.1.85, 2.3.1.86
   NADP + D-3-Hydroxyhexanoyl-[acp] <=> H+ + NADPH + 3-Oxohexanoyl-[acp]  (cytosol)
   Genes: SGB_006__k141_14574_10 or SGB_006__k141_26827_2 or SGB_006__k141_29131_2 or SGB_006__k141_30010_7 or SGB_006__k141_45418_13 or SGB_006__k141_46508_5 or SGB_006__k141_48981_1

4. acetyl-CoA:[acyl-carrier-protein] S-acetyltransferase, EC 2.3.1.180
   Acetyl-CoA + ACP <=> CoA + Acetyl-ACP  (cytosol)
   Genes: SGB_006__k141_13347_2 or SGB_006__k141_14574_10 or SGB_006__k141_26827_2 or SGB_006__k141_30010_7 or SGB_006__k141_38698_2 or SGB_006__k141_45418_13 or SGB_006__k141_46508_5

5. Acyl-[acyl-carrier-protein]:malonyl-[acyl-carrier-protein] C-acyltransferase (decarboxylating), EC 2.3.1.179, 2.3.1.41
   H+ + Malonyl-acyl-carrierprotein- + Acetyl-ACP => CO2 + Acetoacetyl-ACP + ACP  (cytosol)
   Genes: SGB_006__k141_13347_2 or SGB_006__k141_14574_10 or SGB_006__k141_26827_2 or SGB_006__k141_29131_1 or SGB_006__k141_30010_7 or SGB_006__k141_38698_2 or SGB_006__k141_39904_1 or SGB_006__k141_45418_13 or SGB_006__k141_46508_5 or SGB_006__k141_48981_3

6. (3R)-3-Hydroxybutanoyl-[acyl-carrier protein]:NADP+ oxidoreductase, EC 2.3.1.85, 2.3.1.86
   NADP + (R)-3-Hydroxybutanoyl-[acyl-carrier protein] <=> H+ + NADPH + Acetoacetyl-ACP  (cytosol)
   Genes: SGB_006__k141_14574_10 or SGB_006__k141_26827_2 or SGB_006__k141_29131_2 or SGB_006__k141_30010_7 or SGB_006__k141_45418_13 or SGB_006__k141_46508_5 or SGB_006__k141_48981_1

7. Malonyl-CoA:[acyl-carrier-protein] S-malonyltransferase, EC 2.3.1.85, 2.3.1.86
   Malonyl-CoA + ACP => CoA + Malonyl-acyl-carrierprotein-  (cytosol)
   Genes: SGB_006__k141_14574_10 or SGB_006__k141_26827_2 or SGB_006__k141_30010_7 or SGB_006__k141_45418_13 or SGB_006__k141_46508_5

8. Octanoyl-[acyl-carrier protein]:malonyl-[acyl-carrier-protein] C-acyltransferase (decarboxylating), EC 2.3.1.179, 2.3.1.41
   H+ + Octanoyl-ACP + Malonyl-acyl-carrierprotein- => CO2 + 3-oxodecanoyl-acp + ACP  (cytosol)
   Genes: SGB_006__k141_13347_2 or SGB_006__k141_14574_10 or SGB_006__k141_26827_2 or SGB_006__k141_29131_1 or SGB_006__k141_30010_7 or SGB_006__k141_38698_2 or SGB_006__k141_39904_1 or SGB_006__k141_45418_13 or SGB_006__k141_46508_5 or SGB_006__k141_48981_3

9. (3R)-3-Hydroxydecanoyl-[acyl-carrier-protein]:NADP+ oxidoreductase, EC 2.3.1.85, 2.3.1.86
   H+ + NADPH + 3-oxodecanoyl-acp => NADP + (R)-3-Hydroxydecanoyl-[acyl-carrier protein]  (cytosol)
   Genes: SGB_006__k141_14574_10 or SGB_006__k141_26827_2 or SGB_006__k141_29131_2 or SGB_006__k141_30010_7 or SGB_006__k141_45418_13 or SGB_006__k141_46508_5 or SGB_006__k141_48981_1

10. (3R)-3-Hydroxybutanoyl-[acyl-carrier-protein] hydro-lyase, EC 2.3.1.85, 2.3.1.86
   (R)-3-Hydroxydecanoyl-[acyl-carrier protein] <=> H2O + (2E)-Decenoyl-[acp]  (cytosol)
   Genes: SGB_006__k141_14574_10 or SGB_006__k141_26827_2 or SGB_006__k141_27592_3 or SGB_006__k141_30010_7 or SGB_006__k141_45418_13 or SGB_006__k141_45597_4 or SGB_006__k141_46508_5 or SGB_006__k141_5325_1

11. Decanoyl-[acyl-carrier protein]:malonyl-CoA C-acyltransferase(decarboxylating, oxoacyl- and enoyl-reducing), EC 2.3.1.85, 2.3.1.86
   H+ + NADH + (2E)-Decenoyl-[acp] => NAD + Decanoyl-ACP  (cytosol)
   Genes: SGB_006__k141_14574_10 or SGB_006__k141_26827_2 or SGB_006__k141_30010_7 or SGB_006__k141_45418_13 or SGB_006__k141_46508_5

12. Decanoyl-[acyl-carrier protein]:malonyl-[acyl-carrier-protein] C-acyltransferase (decarboxylating), EC 2.3.1.179, 2.3.1.41
   H+ + Decanoyl-ACP + Malonyl-acyl-carrierprotein- => CO2 + 3-oxododecanoyl-acp + ACP  (cytosol)
   Genes: SGB_006__k141_13347_2 or SGB_006__k141_14574_10 or SGB_006__k141_26827_2 or SGB_006__k141_29131_1 or SGB_006__k141_30010_7 or SGB_006__k141_38698_2 or SGB_006__k141_39904_1 or SGB_006__k141_45418_13 or SGB_006__k141_46508_5 or SGB_006__k141_48981_3

13. (3R)-3-Hydroxydodecanoyl-[acyl-carrier-protein]:NADP+ oxidoreductase, EC 2.3.1.85, 2.3.1.86
   NADP + D-3-Hydroxydodecanoyl-[acp] <=> H+ + NADPH + 3-oxododecanoyl-acp  (cytosol)
   Genes: SGB_006__k141_14574_10 or SGB_006__k141_26827_2 or SGB_006__k141_29131_2 or SGB_006__k141_30010_7 or SGB_006__k141_45418_13 or SGB_006__k141_46508_5 or SGB_006__k141_48981_1

14. fatty-acyl-ACP hydrolase, EC 3.1.2.14
   H2O + Decanoyl-ACP => H+ + ACP + Decanoate  (cytosol)

15. Decanoyl-[acyl-carrier protein]:malonyl-CoA C-acyltransferase(decarboxylating, oxoacyl- and enoyl-reducing and thioester-hydrolysing), EC 2.3.1.85, 2.3.1.86
   H+ + NADPH + (2E)-Decenoyl-[acp] => NADP + Decanoyl-ACP  (cytosol)
   Genes: SGB_006__k141_14574_10 or SGB_006__k141_26827_2 or SGB_006__k141_30010_7 or SGB_006__k141_45418_13 or SGB_006__k141_46508_5

16. Tetradecanoyl-[acyl-carrier protein]:malonyl-[acyl-carrier-protein] C-acyltransferase (decarboxylating), EC 2.3.1.179, 2.3.1.41
   H+ + Myristoyl-ACP + Malonyl-acyl-carrierprotein- => CO2 + 3-oxohexadecanoyl-acp + ACP  (cytosol)
   Genes: SGB_006__k141_13347_2 or SGB_006__k141_14574_10 or SGB_006__k141_26827_2 or SGB_006__k141_29131_1 or SGB_006__k141_30010_7 or SGB_006__k141_38698_2 or SGB_006__k141_39904_1 or SGB_006__k141_45418_13 or SGB_006__k141_46508_5 or SGB_006__k141_48981_3

17. (3R)-3-Hydroxypalmitoyl-[acyl-carrier-protein]:NADP+ oxidoreductase, EC 2.3.1.85, 2.3.1.86
   NADP + R-3-hydroxypalmitoyl-acyl-carrierprotein- <=> H+ + NADPH + 3-oxohexadecanoyl-acp  (cytosol)
   Genes: SGB_006__k141_14574_10 or SGB_006__k141_26827_2 or SGB_006__k141_29131_2 or SGB_006__k141_30010_7 or SGB_006__k141_45418_13 or SGB_006__k141_46508_5 or SGB_006__k141_48981_1

18. dodecanoyl-[acyl-carrier-protein]:malonyl-[acyl-carrier-protein] C-acyltransferase (decarboxylating), EC 2.3.1.179, 2.3.1.41
   H+ + Dodecanoyl-ACP + Malonyl-acyl-carrierprotein- => CO2 + 3-oxotetradecanoyl-acp + ACP  (cytosol)
   Genes: SGB_006__k141_13347_2 or SGB_006__k141_14574_10 or SGB_006__k141_26827_2 or SGB_006__k141_29131_1 or SGB_006__k141_30010_7 or SGB_006__k141_38698_2 or SGB_006__k141_39904_1 or SGB_006__k141_45418_13 or SGB_006__k141_46508_5 or SGB_006__k141_48981_3

19. (3R)-3-Hydroxytetradecanoyl-[acyl-carrier-protein]:NADP+ oxidoreductase, EC 2.3.1.85, 2.3.1.86
   NADP + HMA <=> H+ + NADPH + 3-oxotetradecanoyl-acp  (cytosol)
   Genes: SGB_006__k141_14574_10 or SGB_006__k141_26827_2 or SGB_006__k141_29131_2 or SGB_006__k141_30010_7 or SGB_006__k141_45418_13 or SGB_006__k141_46508_5 or SGB_006__k141_48981_1

20. hexanoyl-[acyl-carrier protein]:malonyl-[acyl-carrier-protein] C-acyltransferase (decarboxylating), EC 2.3.1.179, 2.3.1.41
   H+ + Hexanoyl-ACP + Malonyl-acyl-carrierprotein- => CO2 + 3-oxooctanoyl-acp + ACP  (cytosol)
   Genes: SGB_006__k141_13347_2 or SGB_006__k141_14574_10 or SGB_006__k141_26827_2 or SGB_006__k141_29131_1 or SGB_006__k141_30010_7 or SGB_006__k141_38698_2 or SGB_006__k141_39904_1 or SGB_006__k141_45418_13 or SGB_006__k141_46508_5 or SGB_006__k141_48981_3

21. (3R)-3-Hydroxyoctanoyl-[acyl-carrier-protein]:NADP+ oxidoreductase, EC 2.3.1.85, 2.3.1.86
   NADP + (R)-3-Hydroxyoctanoyl-[acyl-carrier protein] <=> H+ + NADPH + 3-oxooctanoyl-acp  (cytosol)
   Genes: SGB_006__k141_14574_10 or SGB_006__k141_26827_2 or SGB_006__k141_29131_2 or SGB_006__k141_30010_7 or SGB_006__k141_45418_13 or SGB_006__k141_46508_5 or SGB_006__k141_48981_1

22. Dodecanoyl-[acyl-carrier protein]:malonyl-CoA C-acyltransferase(decarboxylating, oxoacyl- and enoyl-reducing), EC 2.3.1.85, 2.3.1.86
   H+ + NADH + (2E)-Dodecenoyl-[acp] => NAD + Dodecanoyl-ACP  (cytosol)
   Genes: SGB_006__k141_14574_10 or SGB_006__k141_26827_2 or SGB_006__k141_30010_7 or SGB_006__k141_45418_13 or SGB_006__k141_46508_5

23. Dodecanoyl-[acyl-carrier-protein] hydrolase, EC 3.1.2.21
   H2O + Dodecanoyl-ACP => H+ + ACP + ddca  (cytosol)
   Genes: SGB_006__k141_6184_4 or SGB_006__k141_8235_1

24. (3R)-3-Hydroxybutanoyl-[acyl-carrier-protein] hydro-lyase, EC 2.3.1.85, 2.3.1.86
   D-3-Hydroxyhexanoyl-[acp] <=> H2O + (2E)-Hexenoyl-[acp]  (cytosol)
   Genes: SGB_006__k141_14574_10 or SGB_006__k141_26827_2 or SGB_006__k141_27592_3 or SGB_006__k141_30010_7 or SGB_006__k141_45418_13 or SGB_006__k141_45597_4 or SGB_006__k141_46508_5 or SGB_006__k141_5325_1

25. Hexanoyl-[acyl-carrier protein]:malonyl-CoA C-acyltransferase(decarboxylating, oxoacyl- and enoyl-reducing), EC 2.3.1.85, 2.3.1.86
   H+ + NADH + (2E)-Hexenoyl-[acp] => NAD + Hexanoyl-ACP  (cytosol)
   Genes: SGB_006__k141_14574_10 or SGB_006__k141_26827_2 or SGB_006__k141_30010_7 or SGB_006__k141_45418_13 or SGB_006__k141_46508_5

26. Hexanoyl-[acyl-carrier protein]:oxoacyl- and enoyl-reducing and thioester-hydrolysing), EC 2.3.1.85, 2.3.1.86
   H+ + NADPH + (2E)-Hexenoyl-[acp] => NADP + Hexanoyl-ACP  (cytosol)
   Genes: SGB_006__k141_14574_10 or SGB_006__k141_26827_2 or SGB_006__k141_30010_7 or SGB_006__k141_45418_13 or SGB_006__k141_46508_5

27. (3R)-3-Hydroxypalmitoyl-[acyl-carrier-protein] hydro-lyase, EC 2.3.1.85, 2.3.1.86
   R-3-hydroxypalmitoyl-acyl-carrierprotein- <=> H2O + (2E)-Hexadecenoyl-[acp]  (cytosol)
   Genes: SGB_006__k141_14574_10 or SGB_006__k141_26827_2 or SGB_006__k141_27592_3 or SGB_006__k141_30010_7 or SGB_006__k141_45418_13 or SGB_006__k141_45597_4 or SGB_006__k141_46508_5 or SGB_006__k141_5325_1

28. Hexadecanoyl-[acyl-carrier protein]:malonyl-CoA C-acyltransferase(decarboxylating, oxoacyl- and enoyl-reducing), EC 2.3.1.85, 2.3.1.86
   H+ + NADH + (2E)-Hexadecenoyl-[acp] => NAD + hexadecanoyl-acp  (cytosol)
   Genes: SGB_006__k141_14574_10 or SGB_006__k141_26827_2 or SGB_006__k141_30010_7 or SGB_006__k141_45418_13 or SGB_006__k141_46508_5

29. Hexadecanoyl-[acyl-carrier protein:malonyl-CoA C-acyltransferase(decarboxylating, oxoacyl- and enoyl-reducing and thioester-hydrolysing), EC 2.3.1.85, 2.3.1.86
   H+ + NADPH + (2E)-Hexadecenoyl-[acp] => NADP + hexadecanoyl-acp  (cytosol)
   Genes: SGB_006__k141_14574_10 or SGB_006__k141_26827_2 or SGB_006__k141_30010_7 or SGB_006__k141_45418_13 or SGB_006__k141_46508_5

30. (3R)-3-Hydroxybutanoyl-[acyl-carrier-protein] hydro-lyase, EC 2.3.1.85, 2.3.1.86
   (R)-3-Hydroxyoctanoyl-[acyl-carrier protein] => H2O + (2E)-Octenoyl-[acp]  (cytosol)
   Genes: SGB_006__k141_14574_10 or SGB_006__k141_26827_2 or SGB_006__k141_27592_3 or SGB_006__k141_30010_7 or SGB_006__k141_45418_13 or SGB_006__k141_45597_4 or SGB_006__k141_46508_5 or SGB_006__k141_5325_1

31. Octanoyl-[acyl-carrier protein]:malonyl-CoA C-acyltransferase(decarboxylating, oxoacyl- and enoyl-reducing), EC 2.3.1.85, 2.3.1.86
   H+ + NADH + (2E)-Octenoyl-[acp] => NAD + Octanoyl-ACP  (cytosol)
   Genes: SGB_006__k141_14574_10 or SGB_006__k141_26827_2 or SGB_006__k141_30010_7 or SGB_006__k141_45418_13 or SGB_006__k141_46508_5

32. fatty-acyl-ACP hydrolase, EC 3.1.2.14
   H2O + Octanoyl-ACP => H+ + ACP + octanoate  (cytosol)

33. Octanoyl-[acyl-carrier protein]:malonyl-CoA C-acyltransferase(decarboxylating, oxoacyl- and enoyl-reducing and thioester-hydrolysing), EC 2.3.1.85, 2.3.1.86
   H+ + NADPH + (2E)-Octenoyl-[acp] => NADP + Octanoyl-ACP  (cytosol)
   Genes: SGB_006__k141_14574_10 or SGB_006__k141_26827_2 or SGB_006__k141_30010_7 or SGB_006__k141_45418_13 or SGB_006__k141_46508_5

34. (3R)-3-Hydroxypalmitoyl-[acyl-carrier-protein] hydro-lyase, EC 2.3.1.85, 2.3.1.86
   HMA <=> H2O + (2E)-Tetradecenoyl-[acp]  (cytosol)
   Genes: SGB_006__k141_14574_10 or SGB_006__k141_26827_2 or SGB_006__k141_27592_3 or SGB_006__k141_30010_7 or SGB_006__k141_45418_13 or SGB_006__k141_45597_4 or SGB_006__k141_46508_5 or SGB_006__k141_5325_1

35. Tetradecanoyl-[acyl-carrier protein]:malonyl-CoA C-acyltransferase(decarboxylating, oxoacyl- and enoyl-reducing), EC 2.3.1.85, 2.3.1.86
   H+ + NADH + (2E)-Tetradecenoyl-[acp] => NAD + Myristoyl-ACP  (cytosol)
   Genes: SGB_006__k141_14574_10 or SGB_006__k141_26827_2 or SGB_006__k141_30010_7 or SGB_006__k141_45418_13 or SGB_006__k141_46508_5

36. fatty-acyl-ACP hydrolase, EC 3.1.2.14
   H2O + Myristoyl-ACP => H+ + ACP + Myristic acid  (cytosol)

37. Tetradecanoyl-[acyl-carrier protein]:malonyl-CoA C-acyltransferase(decarboxylating, oxoacyl- and enoyl-reducing and thioester-hydrolysing), EC 2.3.1.85, 2.3.1.86
   H+ + NADPH + (2E)-Tetradecenoyl-[acp] => NADP + Myristoyl-ACP  (cytosol)
   Genes: SGB_006__k141_14574_10 or SGB_006__k141_26827_2 or SGB_006__k141_30010_7 or SGB_006__k141_45418_13 or SGB_006__k141_46508_5

38. Dodecanoyl-[acyl-carrier protein]: malonyl-CoA C-acyltransferase(decarboxylating, oxoacyl- and enoyl-reducing and thioester-hydrolysing), EC 2.3.1.85, 2.3.1.86
   H+ + NADPH + (2E)-Dodecenoyl-[acp] => NADP + Dodecanoyl-ACP  (cytosol)
   Genes: SGB_006__k141_14574_10 or SGB_006__k141_26827_2 or SGB_006__k141_30010_7 or SGB_006__k141_45418_13 or SGB_006__k141_46508_5

39. fatty-acyl-ACP hydrolase, EC 3.1.2.14
   H2O + Octadecanoyl-ACP => H+ + ACP + ocdca  (cytosol)

40. RXN-9548, EC 3.1.2.14
   H2O + Stearoyl-[acyl-carrier protein] => H+ + ACP + ocdca  (cytosol)